Organism: Homo sapiens
Category: Metabolite Pathway / Metabolic

## Summary
A triglyceride (TG, triacylglycerol, TAG, or triacylglyceride) is an ester derived from glycerol and three fatty acids. Triglycerides are the main constituents of body fat in humans and other animals, as well as vegetable fat. They are also present in the blood to enable the bidirectional transference of adipose fat and blood glucose from the liver, and are a major component of human skin oils. (Wikipedia) De novo biosynthesis of triglycerides is also known as the phosphatidic acid pathway, and it is mainly associated with the liver and adipose tissue. All membrane-localized enzymes are coloured dark green in the image. First, dihydroxyacetone phosphate (or glycerone phosphate) from glycolysis is used by the cytosolic enzyme glycerol-3-phosphate dehydrogenase [NAD(+)] to synthesize sn-glycerol 3-phosphate. Second, the mitochondrial outer membrane enzyme glycerol-3-phosphate acyltransferase esterifies an acyl-group to the sn-1 position of sn-glycerol 3-phosphate to form 1-acyl-sn-glycerol 3-phosphate (lysophosphatidic acid or LPA). The next three steps are localized to the endoplasmic reticulum membrane. The enzyme 1-acyl-sn-glycerol-3-phosphate acyltransferase converts LPA into phosphatidic acid (1,2-diacyl-sn-glycerol 3-phosphate) by esterifying an acyl-group to the sn-2 position of the glycerol backbone. Next, magnesium-dependent phosphatidate phosphatase catalyzes the conversion of phosphatidic acid into diacylglycerol. Last, the enzyme diacylglycerol O-acyltransferase synthesizes triacylglycerol from diacylglycerol and a fatty acyl-CoA.

## Reactions and transport
1. NADH + Dihydroxyacetone phosphate + Hydrogen Ion => NAD + Glycerol 3-phosphate; enzyme: Glycerol-3-phosphate dehydrogenase [NAD(+)], cytoplasmic (GPD1)
2. Eicosanoyl-CoA + Glycerol 3-phosphate => Coenzyme A + LPA(20:0/0:0); enzyme: Glycerol-3-phosphate acyltransferase 1, mitochondrial (GPAM)
3. LPA(20:0/0:0) + Palmityl-CoA => Coenzyme A + PA(20:0/16:0); enzyme: 1-acyl-sn-glycerol-3-phosphate acyltransferase alpha (AGPAT1)
4. Water + PA(20:0/16:0) => DG(20:0/16:0/0:0) + Phosphate; enzyme: Phosphatidate phosphatase LPIN1 (LPIN1)
5. DG(20:0/16:0/0:0) + Heptadecanoyl-CoA => Coenzyme A + TG(20:0/16:0/17:0); enzyme: Diacylglycerol O-acyltransferase 1 (DGAT1)

## Linked pathways
Glycolysis via Dihydroxyacetone phosphate

## Proteins
Glycerol-3-phosphate acyltransferase 1, mitochondrial (GPAM, Q9HCL2); Glycerol-3-phosphate dehydrogenase [NAD(+)], cytoplasmic (GPD1, P21695); 1-acyl-sn-glycerol-3-phosphate acyltransferase alpha (AGPAT1, Q99943); Diacylglycerol O-acyltransferase 1 (DGAT1, O75907); Phosphatidate phosphatase LPIN1 (LPIN1, Q14693)

## Metabolites
Coenzyme A; DG(20:0/16:0/0:0); Dihydroxyacetone phosphate; Eicosanoyl-CoA; Glycerol 3-phosphate; Heptadecanoyl-CoA; Hydrogen Ion; LPA(20:0/0:0); NAD; NADH; PA(20:0/16:0); Palmityl-CoA; Phosphate; TG(20:0/16:0/17:0); Water

## References
PMID 18238778, PMID 21873652, PMID 16214399, PMID 8944226, PMID 24549054, PMID 7772607, PMID 14702039, PMID 17974005

Pathway: De Novo Triacylglycerol Biosynthesis TG(20:0/16:0/17:0) (SMP0026265, PW027140)